# De Novo Triacylglycerol Biosynthesis TG(i-24:0/12:0/i-15:0) (SMP0107984, PW109025)

Organism: Rattus norvegicus
Category: Metabolic

## Steps
1. NADH + Dihydroxyacetone phosphate + Hydrogen Ion => NAD + Glycerol 3-phosphate; catalysed by Glycerol-3-phosphate dehydrogenase [NAD(+)], cytoplasmic (Gpd1l)
2. Isotetracosanoyl-CoA + Glycerol 3-phosphate => Coenzyme A + LPA(i-24:0/0:0); catalysed by Glycerol-3-phosphate acyltransferase 2, mitochondrial (Gpat2)
3. Transport: LPA(i-24:0/0:0) [Mitochondrial Outer Membrane] => LPA(i-24:0/0:0) [Endoplasmic Reticulum Membrane]
4. Lauroyl-CoA + LPA(i-24:0/0:0) => Coenzyme A + PA(i-24:0/12:0); catalysed by 1-acylglycerol-3-phosphate O-acyltransferase 1
5. Water + PA(i-24:0/12:0) => DG(i-24:0/12:0/0:0) + Phosphate; catalysed by Lipin 2
6. Isopentadecanoyl-CoA + DG(i-24:0/12:0/0:0) => Coenzyme A + TG(i-24:0/12:0/i-15:0); catalysed by Diacylglycerol O-acyltransferase (Dgat1)

## Linked pathways
Glycolysis via Dihydroxyacetone phosphate

## Proteins
Glycerol-3-phosphate dehydrogenase [NAD(+)] (Gpd1l, D3ZAP9); Glycerol-3-phosphate acyltransferase 2, mitochondrial (Gpat2, D3ZI76); 1-acylglycerol-3-phosphate O-acyltransferase 1; Lipin 2; Diacylglycerol O-acyltransferase 1 (Dgat1, Q9ERM3)

## Metabolites
Coenzyme A; DG(i-24:0/12:0/0:0); Dihydroxyacetone phosphate; Glycerol 3-phosphate; Hydrogen Ion; Isopentadecanoyl-CoA; Isotetracosanoyl-CoA; LPA(i-24:0/0:0); Lauroyl-CoA; NAD; NADH; PA(i-24:0/12:0); Phosphate; TG(i-24:0/12:0/i-15:0); Water

## Summary
A triglyceride (TG, triacylglycerol, TAG, or triacylglyceride) is an ester derived from glycerol and three fatty acids. Triglycerides are the main constituents of body fat in humans and other animals, as well as vegetable fat. They are also present in the blood to enable the bidirectional transference of adipose fat and blood glucose from the liver, and are a major component of human skin oils (Wikipedia). De novo biosynthesis of triglycerides is also known as the phosphatidic acid pathway, and it is mainly associated with the liver and adipose tissue. All membrane-localized enzymes are coloured dark green in the image. First, dihydroxyacetone phosphate (or glycerone phosphate) from glycolysis is used by the cytosolic enzyme glycerol-3-phosphate dehydrogenase [NAD(+)] to synthesize sn-glycerol 3-phosphate. Second, the mitochondrial outer membrane enzyme glycerol-3-phosphate acyltransferase esterifies an acyl-group to the sn-1 position of sn-glycerol 3-phosphate to form 1-acyl-sn-glycerol 3-phosphate (lysophosphatidic acid or LPA). The next three steps are localized to the endoplasmic reticulum membrane. The enzyme 1-acyl-sn-glycerol-3-phosphate acyltransferase converts LPA into phosphatidic acid (1,2-diacyl-sn-glycerol 3-phosphate) by esterifying an acyl-group to the sn-2 position of the glycerol backbone. Next, magnesium-dependent phosphatidate phosphatase catalyzes the conversion of phosphatidic acid into diacylglycerol. Last, the enzyme diacylglycerol O-acyltransferase synthesizes triacylglycerol from diacylglycerol and a fatty acyl-CoA.